myo-inositol degradation I in Klebsiella oxytoca
Subsystem of Klebsiella_oxytoca_Metacyc (JunGeng/Microbiota-D3), a genome-scale metabolic model of Klebsiella oxytoca. It holds 6 reactions and 8 genes.

1. myo-inositol 2-dehydrogenase (MYO-INOSITOL-2-DEHYDROGENASE-RXN), EC 1.1.1.18
   myo-inositol + NAD+ ⇌ scyllo-inosose + NADH + H+  (system)
   Genes: WP_004098145.1 or WP_047724277.1
   Evidence: PMID 20133360

2. scyllo-inosose dehydratase;myo-inosose-2 dehydratase (MYO-INOSOSE-2-DEHYDRATASE-RXN), EC 4.2.1.44
   scyllo-inosose → 3D-(3,5/4)-trihydroxycyclohexane-1,2-dione + H2O  (system)
   Genes: WP_004098147.1
   Evidence: PMID 20133360

3. 3D-(3,5/4)-trihydroxycyclohexane-1,2-dione hydrolase (RXN-14149), EC 3.7.1.22
   3D-(3,5/4)-trihydroxycyclohexane-1,2-dione + H2O → 5-deoxy-D-glucuronate + H+  (system)
   Genes: WP_047724746.1
   Evidence: PMID 18310071

4. 5-deoxy-D-glucuronate isomerase (RXN-14150), EC 5.3.1.30
   5-deoxy-D-glucuronate ⇌ 5-dehydro-2-deoxy-D-gluconate  (system)
   Genes: WP_047724750.1

5. 5-dehydro-2-deoxy-D-gluconate kinase;5-dehydro-2-deoxygluconokinase (5-DEHYDRO-2-DEOXYGLUCONOKINASE-RXN), EC 2.7.1.92
   ATP + 5-dehydro-2-deoxy-D-gluconate → ADP + 5-dehydro-2-deoxy-D-gluconate 6-phosphate + H+  (system)
   Genes: WP_014227681.1

6. 2-deoxy-5-keto-D-gluconate 6-phosphate aldolase;5-dehydro-2-deoxyphosphogluconate aldolase (4.1.2.29-RXN), EC 4.1.2.29
   5-dehydro-2-deoxy-D-gluconate 6-phosphate → glycerone phosphate + 3-oxopropanoate  (system)
   Genes: WP_004855534.1 or WP_014227379.1

Genes: WP_047724750.1, WP_047724746.1, WP_014227681.1, WP_004855534.1, WP_014227379.1, WP_004098147.1, WP_004098145.1, WP_047724277.1